Glycerophospholipid metabolism in Neisseria weaveri
Subsystem of KBase model GCF_900086555.1, a genome-scale metabolic model of Neisseria weaveri. It holds 58 reactions and 15 genes.
The model file names no subsystems; reactions are grouped by the subsystem or pathway that their identifiers have in BiGG, VMH, KEGG or MetaCyc, so a group may be only a fragment of its pathway.

- ATP + 1,2-Diacyl-sn-glycerol ditetradec-7-enoyl ⇌ ADP + 1,2-ditetradec-7-enoyl-sn-glycerol 3-phosphate in the cytosol. diacylglycerol kinase (n-C14:1) (EC 2.7.1.107), encoded by A8Q77_RS02265 and A8Q77_RS02260.
- CTP + 1,2-ditetradec-7-enoyl-sn-glycerol 3-phosphate ⇌ PPi + H+ + CDP-1,2-ditetradec-7-enoylglycerol in the cytosol. CDP-diacylglycerol synthetase (n-C14:1) (EC 2.7.7.41), encoded by A8Q77_RS07695 and A8Q77_RS06470.
- Glycerol-3-phosphate + CDP-1,2-ditetradec-7-enoylglycerol ⇌ CMP + Phosphatidylglycerophosphate ditetradec-7-enoyl in the cytosol. Phosphatidylglycerol synthase (n-C14:1) (EC 2.7.8.5), encoded by A8Q77_RS06460 and A8Q77_RS06710.
- H2O + Phosphatidylglycerophosphate ditetradec-7-enoyl → Phosphate + H+ + Phosphatidylglycerol ditetradec-7-enoyl in the cytosol. phosphatidylglycerol phosphate phosphatase (n-C14:1) (EC 3.1.3.27), encoded by A8Q77_RS00615.
- L-Serine + CDP-1,2-ditetradec-7-enoylglycerol → CMP + 2 H+ + phosphatidylserine ditetradec-7-enoyl in the cytosol. Phosphatidylserine syntase (n-C14:1) (EC 2.7.8.8), encoded by A8Q77_RS05100.
- 2 H+ + phosphatidylserine ditetradec-7-enoyl ⇌ CO2 + phosphatidylethanolamine ditetradec-7-enoyl in the cytosol. Phosphatidylserine decarboxylase (n-C14:1) (EC 4.1.1.65), encoded by A8Q77_RS06795.
- NADP + Glycerol-3-phosphate ⇌ NADPH + H+ + Glycerone-phosphate in the cytosol. sn-Glycerol-3-phosphate:NADP+ 2-oxidoreductase (EC 1.1.1.94), encoded by A8Q77_RS09975. KEGG R00844.
- NAD + Glycerol-3-phosphate ⇌ NADH + H+ + Glycerone-phosphate in the cytosol. sn-Glycerol-3-phosphate:NAD+ 2-oxidoreductase (EC 1.1.1.8, 1.1.1.94), encoded by A8Q77_RS09975. KEGG R00842.
- H+ + Glycerol-3-phosphate + Octadecanoyl-ACP → ACP + 1-octadecanoyl-sn-glycerol 3-phosphate in the cytosol. glycerol-3-phosphate acyltransferase (C18:0) (EC 2.3.1.15), encoded by A8Q77_RS03210 and A8Q77_RS00945.
- 2 H+ + Octadecanoyl-ACP + 1-octadecanoyl-sn-glycerol 3-phosphate → ACP + 1,2-dioctadecanoyl-sn-glycerol 3-phosphate in the cytosol. 1-octadecanoyl-sn-glycerol 3-phosphate O-acyltransferase (n-C18:0) (EC 2.3.1.51), encoded by A8Q77_RS06830 and A8Q77_RS05855 and A8Q77_RS06465.
- CTP + 1,2-dioctadecanoyl-sn-glycerol 3-phosphate ⇌ PPi + H+ + CDP-1,2-dioctadecanoylglycerol in the cytosol. CDP-diacylglycerol synthetase (n-C18:0) (EC 2.7.7.41), encoded by A8Q77_RS07695 and A8Q77_RS06470.
- L-Serine + CDP-1,2-dioctadecanoylglycerol → CMP + 2 H+ + phosphatidylserine dioctadecanoyl in the cytosol. Phosphatidylserine syntase (n-C18:0) (EC 2.7.8.8), encoded by A8Q77_RS05100.
- 2 H+ + phosphatidylserine dioctadecanoyl ⇌ CO2 + phosphatidylethanolamine dioctadecanoyl in the cytosol. Phosphatidylserine decarboxylase (n-C18:0) (EC 4.1.1.65), encoded by A8Q77_RS06795.
- Glycerol-3-phosphate + CDP-1,2-dioctadecanoylglycerol ⇌ CMP + Phosphatidylglycerophosphate dioctadecanoyl in the cytosol. Phosphatidylglycerol synthase (n-C18:0) (EC 2.7.8.5), encoded by A8Q77_RS06460 and A8Q77_RS06710.
- H2O + Phosphatidylglycerophosphate dioctadecanoyl → Phosphate + H+ + Phosphatidylglycerol dioctadecanoyl in the cytosol. phosphatidylglycerol phosphate phosphatase (n-C18:0) (EC 3.1.3.27), encoded by A8Q77_RS00615.
- ATP + 1,2-Diacyl-sn-glycerol dioctadecanoyl ⇌ ADP + 1,2-dioctadecanoyl-sn-glycerol 3-phosphate in the cytosol. diacylglycerol kinase (n-C18:0) (EC 2.7.1.107), encoded by A8Q77_RS02265 and A8Q77_RS02260.
- ATP + 1,2-Diacyl-sn-glycerol dioctadec-11-enoyl ⇌ ADP + 1,2-dioctadec-11-enoyl-sn-glycerol 3-phosphate in the cytosol. diacylglycerol kinase (n-C18:1) (EC 2.7.1.107), encoded by A8Q77_RS02265 and A8Q77_RS02260.
- CTP + 1,2-dioctadec-11-enoyl-sn-glycerol 3-phosphate ⇌ PPi + H+ + CDP-1,2-dioctadec-11-enoylglycerol in the cytosol. CDP-diacylglycerol synthetase (n-C18:1) (EC 2.7.7.41), encoded by A8Q77_RS07695 and A8Q77_RS06470.
- Glycerol-3-phosphate + CDP-1,2-dioctadec-11-enoylglycerol ⇌ CMP + Phosphatidylglycerophosphate dioctadec-11-enoyl in the cytosol. Phosphatidylglycerol synthase (n-C18:1) (EC 2.7.8.5), encoded by A8Q77_RS06460 and A8Q77_RS06710.
- H2O + Phosphatidylglycerophosphate dioctadec-11-enoyl → Phosphate + H+ + Phosphatidylglycerol dioctadec-11-enoyl in the cytosol. phosphatidylglycerol phosphate phosphatase (n-C18:1) (EC 3.1.3.27), encoded by A8Q77_RS00615.
- L-Serine + CDP-1,2-dioctadec-11-enoylglycerol → CMP + 2 H+ + phosphatidylserine dioctadec-11-enoyl in the cytosol. Phosphatidylserine syntase (n-C18:1) (EC 2.7.8.8), encoded by A8Q77_RS05100.
- 2 H+ + phosphatidylserine dioctadec-11-enoyl ⇌ CO2 + phosphatidylethanolamine dioctadec-11-enoyl in the cytosol. Phosphatidylserine decarboxylase (n-C18:1) (EC 4.1.1.65), encoded by A8Q77_RS06795.
- ATP + 1,2-Diacyl-sn-glycerol dihexadecanoyl ⇌ ADP + 1,2-dihexadecanoyl-sn-glycerol 3-phosphate in the cytosol. diacylglycerol kinase (n-C16:0) (EC 2.7.1.107), encoded by A8Q77_RS02265 and A8Q77_RS02260.
- CTP + 1,2-dihexadecanoyl-sn-glycerol 3-phosphate ⇌ PPi + H+ + CDP-1,2-dihexadecanoylglycerol in the cytosol. CDP-diacylglycerol synthetase (n-C16:0) (EC 2.7.7.41), encoded by A8Q77_RS07695 and A8Q77_RS06470.
- Glycerol-3-phosphate + CDP-1,2-dihexadecanoylglycerol ⇌ CMP + Phosphatidylglycerophosphate dihexadecanoyl in the cytosol. Phosphatidylglycerol synthase (n-C16:0) (EC 2.7.8.5), encoded by A8Q77_RS06460 and A8Q77_RS06710.
- H2O + Phosphatidylglycerophosphate dihexadecanoyl → Phosphate + H+ + Phosphatidylglycerol dihexadecanoyl in the cytosol. phosphatidylglycerol phosphate phosphatase (n-C16:0) (EC 3.1.3.27), encoded by A8Q77_RS00615.
- L-Serine + CDP-1,2-dihexadecanoylglycerol → CMP + 2 H+ + phosphatidylserine dihexadecanoyl in the cytosol. Phosphatidylserine syntase (n-C16:0) (EC 2.7.8.8), encoded by A8Q77_RS05100.
- 2 H+ + phosphatidylserine dihexadecanoyl ⇌ CO2 + phosphatidylethanolamine dihexadecanoyl in the cytosol. Phosphatidylserine decarboxylase (n-C16:0) (EC 4.1.1.65), encoded by A8Q77_RS06795.
- Glycerol-3-phosphate + Dodecanoyl-ACP → ACP + 1-dodecanoyl-sn-glycerol 3-phosphate in the cytosol. glycerol-3-phosphate acyltransferase (C12:0) (EC 2.3.1.15), encoded by A8Q77_RS03210 and A8Q77_RS00945.
- H+ + Dodecanoyl-ACP + 1-dodecanoyl-sn-glycerol 3-phosphate → ACP + 1,2-didodecanoyl-sn-glycerol 3-phosphate in the cytosol. 1-tetradecanoyl-sn-glycerol 3-phosphate O-acyltransferase (n-C12:0) (EC 2.3.1.51), encoded by A8Q77_RS06465 and A8Q77_RS05855 and A8Q77_RS06830.
- CTP + 1,2-didodecanoyl-sn-glycerol 3-phosphate ⇌ PPi + H+ + CDP-1,2-didodecanoylglycerol in the cytosol. CDP-diacylglycerol synthetase (n-C12:0) (EC 2.7.7.41), encoded by A8Q77_RS07695 and A8Q77_RS06470.
- L-Serine + CDP-1,2-didodecanoylglycerol → CMP + 2 H+ + phosphatidylserine didodecanoyl in the cytosol. Phosphatidylserine syntase (n-C12:0) (EC 2.7.8.8), encoded by A8Q77_RS05100.
- 2 H+ + phosphatidylserine didodecanoyl ⇌ CO2 + phosphatidylethanolamine didodecanoyl in the cytosol. Phosphatidylserine decarboxylase (n-C12:0) (EC 4.1.1.65), encoded by A8Q77_RS06795.
- Glycerol-3-phosphate + CDP-1,2-didodecanoylglycerol ⇌ CMP + Phosphatidylglycerophosphate didodecanoyl in the cytosol. Phosphatidylglycerol synthase (n-C12:0) (EC 2.7.8.5), encoded by A8Q77_RS06460 and A8Q77_RS06710.
- H2O + Phosphatidylglycerophosphate didodecanoyl → Phosphate + H+ + Phosphatidylglycerol didodecanoyl in the cytosol. phosphatidylglycerol phosphate phosphatase (n-C14:0) (EC 3.1.3.27), encoded by A8Q77_RS00615.
- ATP + 1,2-Diacyl-sn-glycerol didodecanoyl ⇌ ADP + 1,2-didodecanoyl-sn-glycerol 3-phosphate in the cytosol. diacylglycerol kinase (n-C12:0) (EC 2.7.1.107), encoded by A8Q77_RS02265 and A8Q77_RS02260.
- Glycerol-3-phosphate + Myristoyl-ACP → ACP + 1-tetradecanoyl-sn-glycerol 3-phosphate in the cytosol. glycerol-3-phosphate acyltransferase (C14:0) (EC 2.3.1.15), encoded by A8Q77_RS03210 and A8Q77_RS00945.
- H+ + Myristoyl-ACP + 1-tetradecanoyl-sn-glycerol 3-phosphate → ACP + 1,2-ditetradecanoyl-sn-glycerol 3-phosphate in the cytosol. 1-tetradecanoyl-sn-glycerol 3-phosphate O-acyltransferase (n-C14:0) (EC 2.3.1.51), encoded by A8Q77_RS06830 and A8Q77_RS05855 and A8Q77_RS06465.
- CTP + 1,2-ditetradecanoyl-sn-glycerol 3-phosphate ⇌ PPi + H+ + CDP-1,2-ditetradecanoylglycerol in the cytosol. CDP-diacylglycerol synthetase (n-C14:0) (EC 2.7.7.41), encoded by A8Q77_RS07695 and A8Q77_RS06470.
- L-Serine + CDP-1,2-ditetradecanoylglycerol → CMP + 2 H+ + phosphatidylserine ditetradecanoyl in the cytosol. Phosphatidylserine syntase (n-C14:0) (EC 2.7.8.8), encoded by A8Q77_RS05100.
- 2 H+ + phosphatidylserine ditetradecanoyl ⇌ CO2 + phosphatidylethanolamine ditetradecanoyl in the cytosol. Phosphatidylserine decarboxylase (n-C14:0) (EC 4.1.1.65), encoded by A8Q77_RS06795.
- Glycerol-3-phosphate + CDP-1,2-ditetradecanoylglycerol ⇌ CMP + Phosphatidylglycerophosphate ditetradecanoyl in the cytosol. Phosphatidylglycerol synthase (n-C14:0) (EC 2.7.8.5), encoded by A8Q77_RS06460 and A8Q77_RS06710.
- H2O + Phosphatidylglycerophosphate ditetradecanoyl → Phosphate + H+ + Phosphatidylglycerol ditetradecanoyl in the cytosol. phosphatidylglycerol phosphate phosphatase (n-C14:0) (EC 3.1.3.27), encoded by A8Q77_RS00615.
- ATP + 1,2-Diacyl-sn-glycerol ditetradecanoyl ⇌ ADP + 1,2-ditetradecanoyl-sn-glycerol 3-phosphate in the cytosol. diacylglycerol kinase (n-C14:0) (EC 2.7.1.107), encoded by A8Q77_RS02265 and A8Q77_RS02260.
- 2 H+ + Glycerol-3-phosphate + Octadecenoyl-ACP → ACP + 1-octadec-11-enoyl-sn-glycerol 3-phosphate in the cytosol. glycerol-3-phosphate acyltransferase (C18:1) (EC 2.3.1.15), encoded by A8Q77_RS03210 and A8Q77_RS00945.
- H+ + Octadecenoyl-ACP + 1-octadec-11-enoyl-sn-glycerol 3-phosphate → ACP + 1,2-dioctadec-11-enoyl-sn-glycerol 3-phosphate in the cytosol. 1-octadec-7-enoyl-sn-glycerol 3-phosphate O-acyltransferase (n-C18:1) (EC 2.3.1.51), encoded by A8Q77_RS06830 and A8Q77_RS05855 and A8Q77_RS06465.
- 2 H+ + Glycerol-3-phosphate + Tetradecenoyl-ACP → ACP + 1-tetradec-7-enoyl-sn-glycerol 3-phosphate in the cytosol. glycerol-3-phosphate acyltransferase (C14:1) (EC 2.3.1.15), encoded by A8Q77_RS03210 and A8Q77_RS00945.
- H+ + Tetradecenoyl-ACP + 1-tetradec-7-enoyl-sn-glycerol 3-phosphate → ACP + 1,2-ditetradec-7-enoyl-sn-glycerol 3-phosphate in the cytosol. 1-tetradec-7-enoyl-sn-glycerol 3-phosphate O-acyltransferase (n-C14:1) (EC 2.3.1.51), encoded by A8Q77_RS06830 and A8Q77_RS05855 and A8Q77_RS06465.
- 2 H+ + Glycerol-3-phosphate + Hexadecenoyl-ACP → ACP + 1-hexadec-9-enoyl-sn-glycerol 3-phosphate in the cytosol. glycerol-3-phosphate acyltransferase (C16:1) (EC 2.3.1.15), encoded by A8Q77_RS03210 and A8Q77_RS00945.
- H+ + Hexadecenoyl-ACP + 1-hexadec-9-enoyl-sn-glycerol 3-phosphate → ACP + 1,2-dihexadec-9-enoyl-sn-glycerol 3-phosphate in the cytosol. 1-hexadec-7-enoyl-sn-glycerol 3-phosphate O-acyltransferase (n-C16:1) (EC 2.3.1.51), encoded by A8Q77_RS06465 and A8Q77_RS05855 and A8Q77_RS06830.
- CTP + 1,2-dihexadec-9-enoyl-sn-glycerol 3-phosphate ⇌ PPi + H+ + CDP-1,2-dihexadec-9-enoylglycerol in the cytosol. CDP-diacylglycerol synthetase (n-C16:1) (EC 2.7.7.41), encoded by A8Q77_RS07695 and A8Q77_RS06470.
- L-Serine + CDP-1,2-dihexadec-9-enoylglycerol → CMP + 2 H+ + phosphatidylserine dihexadec-9-enoyl in the cytosol. Phosphatidylserine syntase (n-C16:1) (EC 2.7.8.8), encoded by A8Q77_RS05100.
- 2 H+ + phosphatidylserine dihexadec-9-enoyl ⇌ CO2 + phosphatidylethanolamine dihexadec-9enoyl in the cytosol. Phosphatidylserine decarboxylase (n-C16:1) (EC 4.1.1.65), encoded by A8Q77_RS06795.
- Glycerol-3-phosphate + CDP-1,2-dihexadec-9-enoylglycerol ⇌ CMP + Phosphatidylglycerophosphate dihexadec-9-enoyl in the cytosol. Phosphatidylglycerol synthase (n-C16:1) (EC 2.7.8.5), encoded by A8Q77_RS06460 and A8Q77_RS06710.
- H2O + Phosphatidylglycerophosphate dihexadec-9-enoyl → Phosphate + H+ + Phosphatidylglycerol dihexadec-9-enoyl in the cytosol. phosphatidylglycerol phosphate phosphatase (n-C16:1) (EC 3.1.3.27), encoded by A8Q77_RS00615.
- ATP + 1,2-Diacyl-sn-glycerol dihexadec-9-enoyl ⇌ ADP + 1,2-dihexadec-9-enoyl-sn-glycerol 3-phosphate in the cytosol. diacylglycerol kinase (n-C16:1) (EC 2.7.1.107), encoded by A8Q77_RS02265 and A8Q77_RS02260.
- 2 H+ + Glycerol-3-phosphate + Palmitoyl-ACP → ACP + 1-hexadecanoyl-sn-glycerol 3-phosphate in the cytosol. glycerol-3-phosphate acyltransferase (C16:0) (EC 2.3.1.15), encoded by A8Q77_RS03210 and A8Q77_RS00945.
- H+ + Palmitoyl-ACP + 1-hexadecanoyl-sn-glycerol 3-phosphate → ACP + 1,2-dihexadecanoyl-sn-glycerol 3-phosphate in the cytosol. 1-hexadecanoyl-sn-glycerol 3-phosphate O-acyltransferase (n-C16:0) (EC 2.3.1.51), encoded by A8Q77_RS06830 and A8Q77_RS05855 and A8Q77_RS06465.